Entner-Doudoroff shunt in Enterobacter hormaechei
Subsystem of Enterobacter-Hormaechei (paromita98/RECONSTRUCTION-OF-GENOME-SCALE-METABOLIC-MODEL), a genome-scale metabolic model of Enterobacter hormaechei. It holds 5 reactions and 4 genes.

reaction | equation | compartment | EC | gene rule | PMID
6-Phospho-D-gluconate hydro-lyase(2-dehydro-3-deoxy-6-phospho-D-gluconate-forming) | 6-Phospho-D-gluconate -> H2O + 2-Keto-3-deoxy-6-phosphogluconate | cytosol | 4.2.1.12 | NZ_CP035385_1_2838467_2836659 | -
2-dehydro-3-deoxy-D-gluconate-6-phosphate D-glyceraldehyde-3-phosphate-lyase | 2-Keto-3-deoxy-6-phosphogluconate <-> Pyruvate + Glyceraldehyde3-phosphate | cytosol | 4.1.2.55, 4.1.2.14 | NZ_CP035385_1_2836619_2835984 | -
2-dehydro-3-deoxy-D-galactonate-6-phosphate D-glyceraldehyde-3-phosphate-lyase (pyruvate-forming) | 2-Dehydro-3-deoxy-D-galactonate 6-phosphate <-> Pyruvate + Glyceraldehyde3-phosphate | cytosol | 4.1.2.55, 4.1.2.21 | NZ_CP035385_1_12122_12736 or NZ_CP035385_1_2836619_2835984 | -
D-4-Hydroxy-2-oxoglutarate glyoxylate-lyase | (2R)-2-hydroxy-4-oxopentanedioate <-> Pyruvate + Glyoxalate | cytosol | 4.1.2.55, 4.1.2.14 | NZ_CP035385_1_2836616_2835981 | -
6-Phospho-D-gluconate hydro-lyase(2-dehydro-3-deoxy-6-phospho-D-gluconate-forming) | 6-Phospho-D-gluconate -> H2O + 2-Dehydro-3-deoxy-D-galactonate 6-phosphate | cytosol | 4.2.1.12 | NZ_CP035385_1_2838467_2836659 | -

Genes: NZ_CP035385_1_12122_12736, NZ_CP035385_1_2836619_2835984, NZ_CP035385_1_2838467_2836659, NZ_CP035385_1_2836616_2835981